Path2Models BMID000000140388: Glycine, serine and threonine metabolism
Organism: Bacillus amyloliquefaciens XH7
27 reactions and 34 genes.
The model assigns no subsystems; reactions are grouped by the KEGG pathway of their KEGG reaction, so a group may be only a fragment of its pathway. Arrows are two-way because the pipeline did not curate directions.

1. ATP:L-aspartate 4-phosphotransferase, EC 2.7.2.4
   ATP + L-aspartate(1-) ⇌ 4-phosphonato-L-aspartic acid(2-) + ADP  (intracellular)
   Genes: BAXH7_00364 or BAXH7_01786 or BAXH7_02863
   KEGG R00480

2. L-Aspartate-4-semialdehyde:NADP+ oxidoreductase (phosphorylating), EC 1.2.1.11
   H(+) + 4-phosphonato-L-aspartic acid(2-) + NADPH ⇌ L-aspartate 4-semialdehyde + NADP(+) + phosphate  (intracellular)
   Genes: BAXH7_01787
   KEGG R02291

3. L-Homoserine:NAD+ oxidoreductase, EC 1.1.1.3
   H(+) + NADH(2-) + L-aspartate 4-semialdehyde ⇌ L-homoserine zwitterion + NAD(+)  (intracellular)
   Genes: BAXH7_03331
   KEGG R01773

4. ATP:L-homoserine O-phosphotransferase, EC 2.7.1.39
   H(+) + O-phosphonato-L-homoserine(2-) + ADP ⇌ ATP + L-homoserine zwitterion  (intracellular)
   Genes: BAXH7_03329
   KEGG R01771

5. L-homoserine:NADP+ oxidoreductase, EC 1.1.1.3
   H(+) + L-aspartate 4-semialdehyde + NADPH ⇌ L-homoserine zwitterion + NADP(+)  (intracellular)
   Genes: BAXH7_03331
   KEGG R01775

6. p-Cumic alcohol:NADP+ oxidoreductase, EC 1.2.1.8
   H2O + betaine aldehyde + NADP(+) ⇌ 2 H(+) + betaine + NADPH  (intracellular)
   Genes: BAXH7_03104
   KEGG R02566

7. p-cumic alcohol:NAD+ oxidoreductase, EC 1.2.1.3, 1.2.1.8
   H2O + betaine aldehyde + NAD(+) ⇌ 2 H(+) + NADH(2-) + betaine  (intracellular)
   Genes: BAXH7_03104
   KEGG R02565

8. Trimethylaminoacetate:L-homosysteine S-methyltransferase, EC 2.1.1.5
   homocysteine zwitterion + betaine ⇌ N,N-dimethylglycine zwitterion + L-methionine zwitterion  (intracellular)
   Genes: BAXH7_00234 or BAXH7_01074 or BAXH7_02152 or BAXH7_04040
   KEGG R02821

9. 3-Phospho-D-glycerate:NAD+ 2-oxidoreductase, EC 1.1.1.95
   H(+) + NADH(2-) + 3-phospho-hydroxypyruvate ⇌ 3-phospho-D-glycerate + NAD(+)  (intracellular)
   Genes: BAXH7_01133 or BAXH7_01562
   KEGG R01513

10. 2-Phospho-D-glycerate 2,3-phosphomutase, EC 5.4.2.1, 5.4.2.4
   3-phospho-D-glycerate ⇌ 2-phospho-D-glycerate  (intracellular)
   Genes: BAXH7_03528
   KEGG R01518

11. ATP:(R)-glycerate 3-phosphotransferase, EC 2.7.1.31
   H(+) + 3-phospho-D-glycerate + ADP ⇌ D-glycerate + ATP  (intracellular)
   Genes: BAXH7_00014
   KEGG R01514

12. L-threonine:NAD+ oxidoreductase, EC 1.1.1.103
   2 H(+) + NADH(2-) + L-2-amino-3-oxobutanoate ⇌ L-threonine zwitterion + NAD(+)  (intracellular)
   Genes: BAXH7_01763
   KEGG R01465

13. dihydrolipoylprotein:NAD+ oxidoreductase, EC 1.8.1.4
   H(+) + NADH(2-) + lipoylprotein ⇌ dihydrolipoylprotein + NAD(+)  (intracellular)
   Genes: BAXH7_00787 or BAXH7_02007 or BAXH7_02515
   KEGG R03815

14. S-aminomethyldihydrolipoylprotein:(6S)-tetrahydrofolate aminomethyltransferase (ammonia-forming), EC 2.1.2.10
   NH4(+) + dihydrolipoylprotein + (6R)-5,10-methylenetetrahydrofolate ⇌ (6S)-5,6,7,8-tetrahydrofolate + S(8)-aminomethyldihydrolipoylprotein  (intracellular)
   Genes: BAXH7_02576 or BAXH7_03826
   KEGG R04125

15. glycine:lipoylprotein oxidoreductase (decarboxylating and acceptor-aminomethylating), EC 1.4.4.2
   CO(2) + S(8)-aminomethyldihydrolipoylprotein ⇌ glycine + lipoylprotein  (intracellular)
   Genes: BAXH7_02574 or BAXH7_02575
   KEGG R03425

16. 5,10-Methylenetetrahydrofolate:glycine hydroxymethyltransferase, EC 2.1.2.1
   (6R)-5,10-methylenetetrahydrofolate + H2O + glycine ⇌ L-serine + (6S)-5,6,7,8-tetrahydrofolate  (intracellular)
   Genes: BAXH7_03826 or BAXH7_02576
   KEGG R00945

17. L-serine ammonia-lyase, EC 4.2.1.13, 4.3.1.15, 4.3.1.17, 4.3.1.19
   NH4(+) + pyruvate ⇌ L-serine  (intracellular)
   Genes: BAXH7_01875 or BAXH7_01876 or BAXH7_01446
   KEGG R00220

18. CDP-diacylglycerol:L-serine 3-phosphatidyltransferase, EC 2.7.8.8
   H(+) + CMP + 3-sn-phosphatidyl-L-serine ⇌ a CDP-diacylglycerol + L-serine  (intracellular)
   Genes: BAXH7_00225
   KEGG R01800

19. L-serine hydro-lyase [adding 1-C-(indol-3-yl)glycerol 3-phosphate; L-tryptophan and glyceraldehyde-3-phosphate-forming], EC 4.2.1.20
   H2O + D-glyceraldehyde 3-phosphate + L-tryptophan zwitterion ⇌ L-serine + (1S,2R)-1-C-(indol-3-yl)glycerol 3-phosphate(2-)  (intracellular)
   Genes: BAXH7_01179 or BAXH7_01180
   KEGG R02722

20. L-Serine:glyoxylate aminotransferase, EC 2.6.1.45
   L-serine + glyoxylate ⇌ glycine + 3-hydroxypyruvate  (intracellular)
   Genes: BAXH7_03826
   KEGG R00588

21. Acetyl-CoA:glycine C-acetyltransferase, EC 2.3.1.29, 2.3.1.37
   H(+) + CoA + L-2-amino-3-oxobutanoate ⇌ acetyl-CoA(4-) + glycine  (intracellular)
   Genes: BAXH7_01762
   KEGG R00371

22. R08557, EC 1.1.1.-, 1.1.1.1, 1.1.99.1
   H(+) + NADH(2-) + betaine aldehyde ⇌ NAD(+) + choline  (intracellular)
   Genes: BAXH7_03103
   KEGG R08557

23. R08558, EC 1.1.1.-, 1.1.1.1
   H(+) + betaine aldehyde + NADPH ⇌ NADP(+) + choline  (intracellular)
   Genes: BAXH7_03103
   KEGG R08558

24. L-threonine ammonia-lyase (2-oxobutanoate-forming), EC 4.3.1.19
   NH4(+) + 2-oxobutanoate ⇌ L-threonine zwitterion  (intracellular)
   Genes: BAXH7_01446
   KEGG R00996

25. O-phospho-L-homoserine phosphate-lyase (adding water;L-threonine-forming), EC 4.2.3.1, 4.2.99.2
   O-phosphonato-L-homoserine(2-) + H2O ⇌ L-threonine zwitterion + phosphate  (intracellular)
   Genes: BAXH7_03330
   KEGG R01466

26. 3-Phosphoserine:2-oxoglutarate aminotransferase, EC 2.6.1.52
   2-oxoglutarate + O-phospho-L-serine ⇌ 3-phospho-hydroxypyruvate + L-glutamate  (intracellular)
   Genes: BAXH7_00987
   KEGG R04173

27. D-serine ammonia-lyase, EC 4.3.1.18
   NH4(+) + pyruvate ⇌ D-serine zwitterion  (intracellular)
   Genes: BAXH7_02484
   KEGG R00221

Genes: BAXH7_03528, BAXH7_03104, BAXH7_00014, BAXH7_01133, BAXH7_01562, BAXH7_00364, BAXH7_01786, BAXH7_02863, BAXH7_00987, BAXH7_03826, BAXH7_02576, BAXH7_01446, BAXH7_03330, BAXH7_01763, BAXH7_01762, BAXH7_01787, BAXH7_01875, BAXH7_01876, BAXH7_03329, BAXH7_02574, BAXH7_02575, BAXH7_03331, BAXH7_02484, BAXH7_00787, BAXH7_02007, BAXH7_02515, BAXH7_03103, BAXH7_00225, BAXH7_01179, BAXH7_01180, BAXH7_00234, BAXH7_01074, BAXH7_02152, BAXH7_04040